# Metabolic pathways - Zymomonas mobilis subsp. mobilis ATCC 29191 (part 2 of 5)
KEGG pathway zmb01100
Organism: Zymomonas mobilis subsp. mobilis ATCC 29191 (Prokaryotes > Bacteria > Alphaproteobacteria > Zymomonas)
Projected from a reference pathway through KEGG orthologs, so not all of it need apply to this organism.

## Tryptophan biosynthesis, chorismate => tryptophan (module M00023, complete in this genome)
(2) Anthranilate <=> N-(5-Phospho-D-ribosyl)anthranilate. N-(5-Phospho-D-ribosyl)anthranilate + Diphosphate <=> Anthranilate + 5-Phospho-alpha-D-ribose 1-diphosphate (R01073, EC 2.4.2.18). Catalysed by anthranilate phosphoribosyltransferase: ZZ6_1012.
(3) N-(5-Phospho-D-ribosyl)anthranilate <=> 1-(2-Carboxyphenylamino)-1-deoxy-D-ribulose 5-phosphate (R03509, EC 5.3.1.24). Catalysed by phosphoribosylanthranilate isomerase: ZZ6_0684.
(4) 1-(2-Carboxyphenylamino)-1-deoxy-D-ribulose 5-phosphate <=> Indoleglycerol phosphate. 1-(2-Carboxyphenylamino)-1-deoxy-D-ribulose 5-phosphate <=> Indoleglycerol phosphate + CO2 + H2O (R03508, EC 4.1.1.48). Catalysed by indole-3-glycerol phosphate synthase: ZZ6_0720.
(5) Indoleglycerol phosphate <=> L-Tryptophan. L-Serine + Indoleglycerol phosphate <=> L-Tryptophan + D-Glyceraldehyde 3-phosphate + H2O (R02722, EC 4.2.1.20). Catalysed by tryptophan synthase alpha chain: ZZ6_0686; tryptophan synthase beta chain: ZZ6_0685.

## Glycolysis, core module involving three-carbon compounds (module M00002, complete in this genome)
(1) Glycerone phosphate <=> D-Glyceraldehyde 3-phosphate. D-Glyceraldehyde 3-phosphate <=> Glycerone phosphate (R01015, EC 5.3.1.1). Catalysed by triosephosphate isomerase (TIM): ZZ6_0798.
(2) D-Glyceraldehyde 3-phosphate <=> 3-Phospho-D-glyceroyl phosphate. D-Glyceraldehyde 3-phosphate + Orthophosphate + NAD+ <=> 3-Phospho-D-glyceroyl phosphate + NADH + H+ (R01061, EC 1.2.1.12). Catalysed by glyceraldehyde 3-phosphate dehydrogenase (phosphorylating): ZZ6_1034.
(3) 3-Phospho-D-glyceroyl phosphate <=> 3-Phospho-D-glycerate. ATP + 3-Phospho-D-glycerate <=> ADP + 3-Phospho-D-glyceroyl phosphate (R01512, EC 2.7.2.3). Catalysed by phosphoglycerate kinase: ZZ6_1033.
(4) 3-Phospho-D-glycerate <=> 2-Phospho-D-glycerate. 2-Phospho-D-glycerate <=> 3-Phospho-D-glycerate (R01518, EC 5.4.2.11). Catalysed by 2,3-bisphosphoglycerate-dependent phosphoglycerate mutase: ZZ6_0092.
(5) 2-Phospho-D-glycerate <=> Phosphoenolpyruvate. 2-Phospho-D-glycerate <=> Phosphoenolpyruvate + H2O (R00658, EC 4.2.1.11). Catalysed by enolase 1/2/3: ZZ6_1504.
(6) Phosphoenolpyruvate <=> Pyruvate. ATP + Pyruvate <=> ADP + Phosphoenolpyruvate (R00200, EC 2.7.1.40). Catalysed by pyruvate kinase: ZZ6_1055.

## Threonine biosynthesis, aspartate => homoserine => threonine (module M00018, complete in this genome)
(1) L-Aspartate <=> 4-Phospho-L-aspartate. Reaction R00480 (ZZ6_1462), as in step 1 of module M00016.
(2) 4-Phospho-L-aspartate <=> L-Aspartate 4-semialdehyde. Reaction R02291 (ZZ6_1673), as in step 2 of module M00016.
(3) L-Aspartate 4-semialdehyde <=> L-Homoserine. L-Homoserine + NAD+ <=> L-Aspartate 4-semialdehyde + NADH + H+ (R01773, EC 1.1.1.3). Catalysed by homoserine dehydrogenase: ZZ6_0782. Alternatively: L-Homoserine + NADP+ <=> L-Aspartate 4-semialdehyde + NADPH + H+ (R01775, EC 1.1.1.3). Catalysed by homoserine dehydrogenase: ZZ6_0782.
(4) L-Homoserine <=> O-Phospho-L-homoserine. ATP + L-Homoserine <=> ADP + O-Phospho-L-homoserine (R01771, EC 2.7.1.39). Catalysed by homoserine kinase type II: ZZ6_1512.
(5) O-Phospho-L-homoserine <=> L-Threonine. O-Phospho-L-homoserine + H2O <=> L-Threonine + Orthophosphate (R01466, EC 4.2.3.1). Catalysed by threonine synthase: ZZ6_1258.

## Ornithine biosynthesis, glutamate => ornithine (module M00028, complete in this genome)
(1) L-Glutamate <=> N-Acetyl-L-glutamate. Acetyl-CoA + L-Glutamate <=> CoA + N-Acetyl-L-glutamate (R00259, EC 2.3.1.1). Catalysed by glutamate N-acetyltransferase / amino-acid N-acetyltransferase: ZZ6_0377.
(2) N-Acetyl-L-glutamate <=> N-Acetyl-L-glutamate 5-phosphate. ATP + N-Acetyl-L-glutamate <=> ADP + N-Acetyl-L-glutamate 5-phosphate (R02649, EC 2.7.2.8). Catalysed by acetylglutamate kinase: ZZ6_1598.
(3) N-Acetyl-L-glutamate 5-phosphate <=> N-Acetyl-L-glutamate 5-semialdehyde. N-Acetyl-L-glutamate 5-semialdehyde + Orthophosphate + NADP+ <=> N-Acetyl-L-glutamate 5-phosphate + NADPH + H+ (R03443, EC 1.2.1.38). Catalysed by N-acetyl-gamma-glutamyl-phosphate reductase: ZZ6_0487.
(4) N-Acetyl-L-glutamate 5-semialdehyde <=> N-Acetylornithine. N-Acetylornithine + 2-Oxoglutarate <=> N-Acetyl-L-glutamate 5-semialdehyde + L-Glutamate (R02283, EC 2.6.1.11). Catalysed by acetylornithine/N-succinyldiaminopimelate aminotransferase: ZZ6_0846.
(5) N-Acetylornithine <=> L-Ornithine. N-Acetylornithine + L-Glutamate <=> L-Ornithine + N-Acetyl-L-glutamate (R02282, EC 2.3.1.35). Catalysed by glutamate N-acetyltransferase / amino-acid N-acetyltransferase: ZZ6_0377.

## NAD biosynthesis, aspartate => quinolinate => NAD (module M00115, complete in this genome)
(1) L-Aspartate <=> Iminoaspartate. L-Aspartate + Oxygen <=> Iminoaspartate + Hydrogen peroxide (R00481, EC 1.4.3.16). Catalysed by L-aspartate oxidase: ZZ6_1061.
(2) Iminoaspartate <=> Quinolinate. Quinolinate + 2 H2O + Orthophosphate <=> Iminoaspartate + Glycerone phosphate (R04292, EC 2.5.1.72). Catalysed by quinolinate synthase: ZZ6_1276.
(3) Quinolinate <=> Nicotinate D-ribonucleotide. Nicotinate D-ribonucleotide + Diphosphate + CO2 <=> Quinolinate + 5-Phospho-alpha-D-ribose 1-diphosphate (R03348, EC 2.4.2.19). Catalysed by nicotinate-nucleotide pyrophosphorylase (carboxylating): ZZ6_1277.
(4) Nicotinate D-ribonucleotide <=> Deamino-NAD+. ATP + Nicotinate D-ribonucleotide <=> Diphosphate + Deamino-NAD+ (R03005, EC 2.7.7.18). Catalysed by nicotinate-nucleotide adenylyltransferase: ZZ6_1453.
(5) Deamino-NAD+ <=> NAD+. ATP + Deamino-NAD+ + Ammonia <=> AMP + Diphosphate + NAD+ (R00189, EC 6.3.1.5). Catalysed by NAD+ synthase: ZZ6_0401.

## Coenzyme A biosynthesis, pantothenate => CoA (module M00120, complete in this genome)
(1) Pantothenate <=> D-4'-Phosphopantothenate. ATP + Pantothenate <=> ADP + D-4'-Phosphopantothenate (R03018, EC 2.7.1.33). Catalysed by type III pantothenate kinase: ZZ6_1280.
(2) D-4'-Phosphopantothenate <=> (R)-4'-Phosphopantothenoyl-L-cysteine. CTP + D-4'-Phosphopantothenate + L-Cysteine <=> CMP + Diphosphate + (R)-4'-Phosphopantothenoyl-L-cysteine (R04231, EC 6.3.2.5). Catalysed by phosphopantothenoylcysteine decarboxylase / phosphopantothenate---cysteine ligase: ZZ6_0142.
(3) (R)-4'-Phosphopantothenoyl-L-cysteine <=> Pantetheine 4'-phosphate. (R)-4'-Phosphopantothenoyl-L-cysteine <=> Pantetheine 4'-phosphate + CO2 (R03269, EC 4.1.1.36). Catalysed by phosphopantothenoylcysteine decarboxylase / phosphopantothenate---cysteine ligase: ZZ6_0142.
(4) Pantetheine 4'-phosphate <=> Dephospho-CoA. ATP + Pantetheine 4'-phosphate <=> Diphosphate + Dephospho-CoA (R03035, EC 2.7.7.3). Catalysed by pantetheine-phosphate adenylyltransferase: ZZ6_0440.
(5) Dephospho-CoA <=> CoA. ATP + Dephospho-CoA <=> ADP + CoA (R00130, EC 2.7.1.24). Catalysed by dephospho-CoA kinase: ZZ6_1155.

## Biotin biosynthesis, pimeloyl-ACP/CoA => biotin (module M00123, complete in this genome)
(1) Pimeloyl-[acyl-carrier protein] <=> 8-Amino-7-oxononanoate. Pimeloyl-[acyl-carrier protein] + L-Alanine <=> 8-Amino-7-oxononanoate + Acyl-carrier protein + CO2 (R10124, EC 2.3.1.47). Catalysed by 8-amino-7-oxononanoate synthase: ZZ6_0074, ZZ6_1233.
(2) New starting compound: Pimeloyl-CoA <=> 8-Amino-7-oxononanoate. Pimeloyl-CoA + L-Alanine <=> 8-Amino-7-oxononanoate + CoA + CO2 (R03210, EC 2.3.1.47). Catalysed by 8-amino-7-oxononanoate synthase: ZZ6_0074, ZZ6_1233.
(3) 8-Amino-7-oxononanoate <=> 7,8-Diaminononanoate. S-Adenosyl-L-methionine + 8-Amino-7-oxononanoate <=> S-Adenosyl-4-methylthio-2-oxobutanoate + 7,8-Diaminononanoate (R03231, EC 2.6.1.62). Catalysed by adenosylmethionine---8-amino-7-oxononanoate aminotransferase: ZZ6_1232.
(4) 7,8-Diaminononanoate <=> Dethiobiotin. ATP + 7,8-Diaminononanoate + CO2 <=> ADP + Orthophosphate + Dethiobiotin (R03182, EC 6.3.3.3). Catalysed by dethiobiotin synthetase: ZZ6_1235.
(5) Dethiobiotin <=> Biotin. Dethiobiotin + Sulfur donor + 2 S-Adenosyl-L-methionine + 2 e- + 2 H+ <=> Biotin + 2 L-Methionine + 2 5'-Deoxyadenosine (R01078, EC 2.8.1.6). Catalysed by biotin synthase: ZZ6_1129.

## C1-unit interconversion, prokaryotes (module M00140, complete in this genome)
(1) Tetrahydrofolate <=> 5,10-Methylenetetrahydrofolate. 5,10-Methylenetetrahydrofolate + Glycine + H2O <=> Tetrahydrofolate + L-Serine (R00945, EC 2.1.2.1). Catalysed by glycine hydroxymethyltransferase: ZZ6_0132.
(2) 5,10-Methylenetetrahydrofolate <=> 5,10-Methenyltetrahydrofolate. 5,10-Methylenetetrahydrofolate + NADP+ <=> 5,10-Methenyltetrahydrofolate + NADPH (R01220, EC 1.5.1.5). Catalysed by methylenetetrahydrofolate dehydrogenase (NADP+) / methenyltetrahydrofolate cyclohydrolase: ZZ6_0387.
(3) 5,10-Methenyltetrahydrofolate <=> 10-Formyltetrahydrofolate. 5,10-Methenyltetrahydrofolate + H2O <=> 10-Formyltetrahydrofolate + H+ (R01655, EC 3.5.4.9). Catalysed by methylenetetrahydrofolate dehydrogenase (NADP+) / methenyltetrahydrofolate cyclohydrolase: ZZ6_0387.
(4) 10-Formyltetrahydrofolate <=> Tetrahydrofolate. Tetrahydrofolate + Formate + ATP <=> ADP + Orthophosphate + 10-Formyltetrahydrofolate (R00943, EC 6.3.4.3). Catalysed by formate--tetrahydrofolate ligase: ZZ6_0806.

## Entner-Doudoroff pathway, glucose-6P => glyceraldehyde-3P + pyruvate (module M00008, complete in this genome)
(1) beta-D-Glucose 6-phosphate <=> D-Glucono-1,5-lactone 6-phosphate. beta-D-Glucose 6-phosphate + NADP+ <=> D-Glucono-1,5-lactone 6-phosphate + NADPH + H+ (R02736, EC 1.1.1.363, 1.1.1.49). Catalysed by glucose-6-phosphate 1-dehydrogenase: ZZ6_0881.
(2) D-Glucono-1,5-lactone 6-phosphate <=> 6-Phospho-D-gluconate. D-Glucono-1,5-lactone 6-phosphate + H2O <=> 6-Phospho-D-gluconate (R02035, EC 3.1.1.31). Catalysed by 6-phosphogluconolactonase: ZZ6_1616.
(3) 6-Phospho-D-gluconate <=> 2-Dehydro-3-deoxy-6-phospho-D-gluconate. 6-Phospho-D-gluconate <=> 2-Dehydro-3-deoxy-6-phospho-D-gluconate + H2O (R02036, EC 4.2.1.12). Catalysed by phosphogluconate dehydratase: ZZ6_0880.
(4) 2-Dehydro-3-deoxy-6-phospho-D-gluconate <=> D-Glyceraldehyde 3-phosphate + Pyruvate (R05605, EC 4.1.2.14). Catalysed by 2-dehydro-3-deoxyphosphogluconate aldolase / (4S)-4-hydroxy-2-oxoglutarate aldolase: ZZ6_0313.

## Assimilatory sulfate reduction, sulfate => H2S (module M00176, complete in this genome)
(1) Sulfate <=> Adenylyl sulfate. ATP + Sulfate <=> Diphosphate + Adenylyl sulfate (R00529, EC 2.7.7.4). Catalysed by sulfate adenylyltransferase subunit 1: ZZ6_1185; sulfate adenylyltransferase subunit 2: ZZ6_1184.
(2) Adenylyl sulfate <=> 3'-Phosphoadenylyl sulfate. ATP + Adenylyl sulfate <=> ADP + 3'-Phosphoadenylyl sulfate (R00509, EC 2.7.1.25). Catalysed by adenylylsulfate kinase: ZZ6_1186.
(3) 3'-Phosphoadenylyl sulfate <=> Sulfite. Thioredoxin + 3'-Phosphoadenylyl sulfate <=> Thioredoxin disulfide + Sulfite + Adenosine 3',5'-bisphosphate (R02021, EC 1.8.4.8). Catalysed by phosphoadenosine phosphosulfate reductase: ZZ6_1182.
(4) Sulfite <=> Hydrogen sulfide. Hydrogen sulfide + 3 NADP+ + 3 H2O <=> Sulfite + 3 NADPH + 3 H+ (R00858, EC 1.8.1.2). Catalysed by sulfite reductase (NADPH) flavoprotein alpha-component: ZZ6_1180; sulfite reductase (NADPH) hemoprotein beta-component: ZZ6_1181.

## Leucine biosynthesis, 2-oxoisovalerate => 2-oxoisocaproate (module M00432, complete in this genome)
(1) 3-Methyl-2-oxobutanoic acid + Acetyl-CoA <=> alpha-Isopropylmalate. alpha-Isopropylmalate + CoA <=> Acetyl-CoA + 3-Methyl-2-oxobutanoic acid + H2O (R01213, EC 2.3.3.13). Catalysed by 2-isopropylmalate synthase: ZZ6_0397.
(2) alpha-Isopropylmalate => (2R,3S)-3-Isopropylmalate. alpha-Isopropylmalate <=> 2-Isopropylmaleate + H2O (R03968, EC 4.2.1.33). Catalysed by 3-isopropylmalate/(R)-2-methylmalate dehydratase large subunit: ZZ6_1101; 3-isopropylmalate/(R)-2-methylmalate dehydratase small subunit: ZZ6_1100. Then: (2R,3S)-3-Isopropylmalate <=> 2-Isopropylmaleate + H2O (R04001, EC 4.2.1.33). Catalysed by 3-isopropylmalate/(R)-2-methylmalate dehydratase large subunit: ZZ6_1101; 3-isopropylmalate/(R)-2-methylmalate dehydratase small subunit: ZZ6_1100.
(3) (2R,3S)-3-Isopropylmalate <=> 4-Methyl-2-oxopentanoate. (2R,3S)-3-Isopropylmalate + NAD+ <=> (2S)-2-Isopropyl-3-oxosuccinate + NADH + H+ (R04426, EC 1.1.1.85). Catalysed by 3-isopropylmalate dehydrogenase: ZZ6_0602. Then: 4-Methyl-2-oxopentanoate + CO2 <=> (2S)-2-Isopropyl-3-oxosuccinate (R01652). Non-enzymatic.

## Fatty acid biosynthesis, initiation (module M00082, complete in this genome)
(1) Acetyl-CoA <=> Malonyl-CoA. ATP + Acetyl-CoA + HCO3- <=> ADP + Orthophosphate + Malonyl-CoA (R00742, EC 6.4.1.2). Catalysed by acetyl-CoA carboxylase, biotin carboxylase subunit: ZZ6_0550; acetyl-CoA carboxylase carboxyl transferase subunit alpha: ZZ6_0672; acetyl-CoA carboxylase carboxyl transferase subunit beta: ZZ6_0687; acetyl-CoA carboxylase biotin carboxyl carrier protein: ZZ6_0549.
(2) Malonyl-CoA <=> Malonyl-[acyl-carrier protein]. Malonyl-CoA + Acyl-carrier protein <=> CoA + Malonyl-[acyl-carrier protein] (R01626, EC 2.3.1.39). Catalysed by [acyl-carrier-protein] S-malonyltransferase: ZZ6_0111.
(3) From the substrate of step 1: Acetyl-CoA <=> Acetyl-[acyl-carrier protein]. Reaction R01624. No gene is listed for this step.
(4) Acetyl-[acyl-carrier protein] + Malonyl-[acyl-carrier protein] <=> Acetoacetyl-[acp]. Reaction R04355 (ZZ6_0067), as in step 1 of module M00083.
- Alternative to steps 3-4: Acetyl-CoA + Malonyl-[acyl-carrier protein] <=> Acetoacetyl-[acp]. Acetyl-CoA + Malonyl-[acyl-carrier protein] <=> Acetoacetyl-[acp] + CoA + CO2 (R10707, EC 2.3.1.180). Catalysed by 3-oxoacyl-[acyl-carrier-protein] synthase III: ZZ6_1252.

## Lipoic acid biosynthesis, plants and bacteria, octanoyl-ACP => dihydrolipoyl-E2/H (module M00881, complete in this genome)
(1) Octanoyl-[acp] <=> [Lipoyl-carrier protein E2]-N6-octanoyl-L-lysine. Octanoyl-[acp] + Lipoyl-carrier protein E2 <=> [Lipoyl-carrier protein E2]-N6-octanoyl-L-lysine + Acyl-carrier protein (R12427, EC 2.3.1.181). Catalysed by lipoyl(octanoyl) transferase: ZZ6_0048.
(2) [Lipoyl-carrier protein E2]-N6-octanoyl-L-lysine <=> Enzyme N6-(dihydrolipoyl)lysine. [Lipoyl-carrier protein E2]-N6-octanoyl-L-lysine + [Fe-S] cluster scaffold protein carrying a [4Fe-4S]2+ cluster + 2 S-Adenosyl-L-methionine + 2 Reduced [2Fe-2S] ferredoxin + 8 H+ <=> Enzyme N6-(dihydrolipoyl)lysine + [Fe-S] cluster scaffold protein + 2 Hydrogen sulfide + 4 Fe2+ + 2 L-Methionine + 2 5'-Deoxyadenosine + 2 Oxidized [2Fe-2S] ferredoxin (R12423, EC 2.8.1.8). Catalysed by lipoyl synthase: ZZ6_0196.
(3) From the substrate of step 1: Octanoyl-[acp] <=> [Glycine cleavage system H]-N6-octanoyl-L-lysine. Octanoyl-[acp] + Glycine cleavage system H <=> [Glycine cleavage system H]-N6-octanoyl-L-lysine + Acyl-carrier protein (R12428, EC 2.3.1.181). Catalysed by lipoyl(octanoyl) transferase: ZZ6_0048.
(4) [Glycine cleavage system H]-N6-octanoyl-L-lysine <=> Dihydrolipoylprotein. [Glycine cleavage system H]-N6-octanoyl-L-lysine + [Fe-S] cluster scaffold protein carrying a [4Fe-4S]2+ cluster + 2 S-Adenosyl-L-methionine + 2 Reduced [2Fe-2S] ferredoxin + 8 H+ <=> Dihydrolipoylprotein + [Fe-S] cluster scaffold protein + 2 Hydrogen sulfide + 4 Fe2+ + 2 L-Methionine + 2 5'-Deoxyadenosine + 2 Oxidized [2Fe-2S] ferredoxin (R12424, EC 2.8.1.8). Catalysed by lipoyl synthase: ZZ6_0196.

## Serine biosynthesis, glycerate-3P => serine (module M00020, complete in this genome)
(1) 3-Phospho-D-glycerate <=> 3-Phosphonooxypyruvate. 3-Phospho-D-glycerate + NAD+ <=> 3-Phosphonooxypyruvate + NADH + H+ (R01513, EC 1.1.1.95). Catalysed by D-3-phosphoglycerate dehydrogenase / 2-oxoglutarate reductase: ZZ6_1432.
(2) 3-Phosphonooxypyruvate <=> O-Phospho-L-serine. O-Phospho-L-serine + 2-Oxoglutarate <=> 3-Phosphonooxypyruvate + L-Glutamate (R04173, EC 2.6.1.52). Catalysed by phosphoserine aminotransferase: ZZ6_1433.
(3) O-Phospho-L-serine <=> L-Serine. O-Phospho-L-serine + H2O <=> L-Serine + Orthophosphate (R00582, EC 3.1.3.3). Catalysed by phosphoserine phosphatase: ZZ6_0191.

## Phenylalanine biosynthesis, chorismate => phenylpyruvate => phenylalanine (module M00024, complete in this genome)
(1) Chorismate <=> Prephenate (R01715, EC 5.4.99.5). Catalysed by chorismate mutase: ZZ6_0704.
(2) Prephenate <=> Phenylpyruvate. Prephenate <=> Phenylpyruvate + H2O + CO2 (R01373, EC 4.2.1.51). Catalysed by prephenate dehydratase: ZZ6_1439.
(3) Phenylpyruvate <=> L-Phenylalanine. L-Phenylalanine + 2-Oxoglutarate <=> Phenylpyruvate + L-Glutamate (R00694, EC 2.6.1.1, 2.6.1.57, 2.6.1.9). Catalysed by aspartate aminotransferase: ZZ6_0904; histidinol-phosphate aminotransferase: ZZ6_0705, ZZ6_0834; aromatic-amino-acid transaminase: ZZ6_0364.

## Tyrosine biosynthesis, chorismate => arogenate => tyrosine (module M00040, complete in this genome)
(1) Chorismate <=> Prephenate. Reaction R01715 (ZZ6_0704), as in step 1 of module M00024.
(2) Prephenate <=> L-Arogenate. Oxaloacetate + L-Arogenate <=> L-Aspartate + Prephenate (R01731, EC 2.6.1.57). Catalysed by aromatic-amino-acid transaminase: ZZ6_0364.
(3) L-Arogenate <=> L-Tyrosine. L-Arogenate + NAD+ <=> L-Tyrosine + CO2 + NADH + H+ (R00732, EC 1.3.1.43). Catalysed by cyclohexadieny/prephenate dehydrogenase: ZZ6_0835.

## Proline biosynthesis, glutamate => proline (module M00015, complete in this genome)
(1) L-Glutamate <=> L-Glutamyl 5-phosphate. ATP + L-Glutamate <=> ADP + L-Glutamyl 5-phosphate (R00239, EC 2.7.2.11). Catalysed by glutamate 5-kinase: ZZ6_1004.
(2) L-Glutamyl 5-phosphate <=> L-Glutamate 5-semialdehyde. L-Glutamate 5-semialdehyde + Orthophosphate + NADP+ <=> L-Glutamyl 5-phosphate + NADPH + H+ (R03313, EC 1.2.1.41). Catalysed by glutamate-5-semialdehyde dehydrogenase: ZZ6_1454.
(3) L-Glutamate 5-semialdehyde <=> (S)-1-Pyrroline-5-carboxylate. L-Glutamate 5-semialdehyde <=> (S)-1-Pyrroline-5-carboxylate + H2O (R03314). Non-enzymatic.
(4) (S)-1-Pyrroline-5-carboxylate <=> L-Proline. L-Proline + NADP+ <=> (S)-1-Pyrroline-5-carboxylate + NADPH + H+ (R01251, EC 1.5.1.2). Catalysed by pyrroline-5-carboxylate reductase: ZZ6_0047, ZZ6_0926.

## Phosphatidylethanolamine (PE) biosynthesis, PA => PS => PE (module M00093, complete in this genome)
(1) Phosphatidate <=> CDP-diacylglycerol. CTP + Phosphatidate <=> Diphosphate + CDP-diacylglycerol (R01799, EC 2.7.7.41). Catalysed by phosphatidate cytidylyltransferase: ZZ6_0177.
(2) CDP-diacylglycerol <=> Phosphatidylserine. CDP-diacylglycerol + L-Serine <=> CMP + Phosphatidylserine (R01800, EC 2.7.8.8). Catalysed by CDP-diacylglycerol---serine O-phosphatidyltransferase: ZZ6_0170.
(3) Phosphatidylserine <=> Phosphatidylethanolamine. Phosphatidylserine <=> Phosphatidylethanolamine + CO2 (R02055, EC 4.1.1.65). Catalysed by phosphatidylserine decarboxylase: ZZ6_0169.

## Arginine biosynthesis, ornithine => arginine (module M00844, complete in this genome)
(1) Carbamoyl phosphate + L-Ornithine <=> L-Citrulline. Carbamoyl phosphate + L-Ornithine <=> Orthophosphate + L-Citrulline (R01398, EC 2.1.3.3). Catalysed by ornithine carbamoyltransferase: ZZ6_0845.
(2) L-Citrulline + L-Aspartate <=> N-(L-Arginino)succinate. ATP + L-Citrulline + L-Aspartate <=> AMP + Diphosphate + N-(L-Arginino)succinate (R01954, EC 6.3.4.5). Catalysed by argininosuccinate synthase: ZZ6_0278.
(3) N-(L-Arginino)succinate <=> L-Arginine + Fumarate. N-(L-Arginino)succinate <=> Fumarate + L-Arginine (R01086, EC 4.3.2.1). Catalysed by argininosuccinate lyase: ZZ6_1354.

## Cysteine biosynthesis, serine => cysteine (module M00021, complete in this genome)
(1) L-Serine <=> O-Acetyl-L-serine. L-Serine + Acetyl-CoA <=> O-Acetyl-L-serine + CoA (R00586, EC 2.3.1.30). Catalysed by serine O-acetyltransferase: ZZ6_1388.
(2) O-Acetyl-L-serine + Hydrogen sulfide <=> L-Cysteine. O-Acetyl-L-serine + Hydrogen sulfide <=> L-Cysteine + Acetate (R00897, EC 2.5.1.47). Catalysed by cysteine synthase: ZZ6_0472, ZZ6_0539.

## Glutathione biosynthesis, glutamate => glutathione (module M00118, complete in this genome)
(1) L-Glutamate <=> gamma-L-Glutamyl-L-cysteine. ATP + L-Glutamate + L-Cysteine <=> ADP + Orthophosphate + gamma-L-Glutamyl-L-cysteine (R00894, EC 6.3.2.2). Catalysed by glutamate---cysteine ligase: ZZ6_1544.
(2) gamma-L-Glutamyl-L-cysteine <=> Glutathione. ATP + gamma-L-Glutamyl-L-cysteine + Glycine <=> ADP + Orthophosphate + Glutathione (R00497, EC 6.3.2.3). Catalysed by glutathione synthase: ZZ6_1237.

## UDP-GlcA/GalA biosynthesis, UDP-Glc => UDP-GlcA => UDP-GalA (module M00999, complete in this genome)
(1) UDP-glucose <=> UDP-glucuronate. UDP-glucose + H2O + 2 NAD+ <=> UDP-glucuronate + 2 NADH + 2 H+ (R00286, EC 1.1.1.22). Catalysed by UDPglucose 6-dehydrogenase: ZZ6_0474.
(2) UDP-glucuronate <=> UDP-D-galacturonate (R01385, EC 5.1.3.6). Catalysed by UDP-glucuronate 4-epimerase: ZZ6_0360.

## Tetrahydrofolate biosynthesis, GTP => THF (module M00126, partly present)
(1) GTP <=> Formamidopyrimidine nucleoside triphosphate. Reaction R00428 (ZZ6_0106), as in step 1 of module M00988.
(2) Formamidopyrimidine nucleoside triphosphate <=> 2,5-Diaminopyrimidine nucleoside triphosphate. Reaction R05046 (ZZ6_0106), as in step 2 of module M00988.
(3) 2,5-Diaminopyrimidine nucleoside triphosphate <=> 2,5-Diamino-6-(5'-triphosphoryl-3',4'-trihydroxy-2'-oxopentyl)-amino-4-oxopyrimidine. Reaction R05048 (ZZ6_0106), as in step 3 of module M00988.
(4) 2,5-Diamino-6-(5'-triphosphoryl-3',4'-trihydroxy-2'-oxopentyl)-amino-4-oxopyrimidine <=> 7,8-Dihydroneopterin 3'-triphosphate. Reaction R04639 (ZZ6_0106), as in step 4 of module M00988.
(5) 7,8-Dihydroneopterin 3'-triphosphate <=> Dihydroneopterin phosphate. Reaction R04638. No gene is listed for this step.
(6) Dihydroneopterin phosphate <=> 7,8-Dihydroneopterin. Reaction R04621. No gene is listed for this step.
(7) 7,8-Dihydroneopterin <=> 6-(Hydroxymethyl)-7,8-dihydropterin. 7,8-Dihydroneopterin <=> Glycolaldehyde + 6-(Hydroxymethyl)-7,8-dihydropterin (R03504, EC 4.1.2.25). Catalysed by 7,8-dihydroneopterin aldolase/epimerase/oxygenase: ZZ6_0259.
(8) 6-(Hydroxymethyl)-7,8-dihydropterin <=> 6-Hydroxymethyl-7,8-dihydropterin diphosphate. ATP + 6-(Hydroxymethyl)-7,8-dihydropterin <=> AMP + 6-Hydroxymethyl-7,8-dihydropterin diphosphate (R03503, EC 2.7.6.3). Catalysed by 2-amino-4-hydroxy-6-hydroxymethyldihydropteridine diphosphokinase: ZZ6_1468.
(9) From the product of step 7: 6-(Hydroxymethyl)-7,8-dihydropterin <=> Dihydropteroate. 6-(Hydroxymethyl)-7,8-dihydropterin + 4-Aminobenzoate <=> Dihydropteroate + H2O (R03066, EC 2.5.1.15). Catalysed by dihydropteroate synthase: ZZ6_0304.
(10) From the product of step 8: 6-Hydroxymethyl-7,8-dihydropterin diphosphate <=> Dihydropteroate. 6-Hydroxymethyl-7,8-dihydropterin diphosphate + 4-Aminobenzoate <=> Diphosphate + Dihydropteroate (R03067, EC 2.5.1.15). Catalysed by dihydropteroate synthase: ZZ6_0304.
(11) Dihydropteroate <=> Dihydrofolate. ATP + Dihydropteroate + L-Glutamate <=> ADP + Orthophosphate + Dihydrofolate (R02237, EC 6.3.2.12, 6.3.2.17). Catalysed by dihydrofolate synthase / folylpolyglutamate synthase: ZZ6_0688.
(12) Dihydrofolate <=> Tetrahydrofolate. Tetrahydrofolate + NAD+ <=> Dihydrofolate + NADH + H+ (R00936, EC 1.5.1.3). Catalysed by dihydrofolate reductase: ZZ6_0919. Alternatively: Tetrahydrofolate + NADP+ <=> Dihydrofolate + NADPH + H+ (R00939, EC 1.5.1.3). Catalysed by dihydrofolate reductase: ZZ6_0919.

## Reductive pentose phosphate cycle (Calvin cycle) (module M00165, partly present)
(1) CO2 + D-Ribulose 1,5-bisphosphate <=> 3-Phospho-D-glycerate. Reaction R00024. No gene is listed for this step.
(2) 3-Phospho-D-glycerate <=> 3-Phospho-D-glyceroyl phosphate. Reaction R01512 (ZZ6_1033), as in step 3 of module M00002.
(3) 3-Phospho-D-glyceroyl phosphate <=> D-Glyceraldehyde 3-phosphate. Reaction R01061 (ZZ6_1034), as in step 2 of module M00002.
(4) D-Glyceraldehyde 3-phosphate <=> Glycerone phosphate. Reaction R01015 (ZZ6_0798), as in step 1 of module M00002.
(5) D-Glyceraldehyde 3-phosphate + Glycerone phosphate <=> D-Fructose 1,6-bisphosphate. D-Fructose 1,6-bisphosphate <=> Glycerone phosphate + D-Glyceraldehyde 3-phosphate (R01068, EC 4.1.2.13). Catalysed by fructose-bisphosphate aldolase, class I: ZZ6_1031.
(6) D-Fructose 1,6-bisphosphate <=> D-Fructose 6-phosphate. D-Fructose 1,6-bisphosphate + H2O <=> D-Fructose 6-phosphate + Orthophosphate (R00762, EC 3.1.3.11). Catalysed by fructose-1,6-bisphosphatase II / sedoheptulose-1,7-bisphosphatase: ZZ6_0783.
(7) D-Fructose 6-phosphate + D-Glyceraldehyde 3-phosphate <=> D-Erythrose 4-phosphate + D-Xylulose 5-phosphate (R01067, EC 2.2.1.1). Catalysed by transketolase: ZZ6_1035.
(8) D-Erythrose 4-phosphate + Glycerone phosphate <=> Sedoheptulose 1,7-bisphosphate. Sedoheptulose 1,7-bisphosphate <=> Glycerone phosphate + D-Erythrose 4-phosphate (R01829, EC 4.1.2.13). Catalysed by fructose-bisphosphate aldolase, class I: ZZ6_1031.
(9) From the product of step 7: D-Erythrose 4-phosphate + D-Fructose 6-phosphate <=> Sedoheptulose 7-phosphate + D-Glyceraldehyde 3-phosphate. Reaction R08575. No gene is listed for this step.
(10) From the product of step 8: Sedoheptulose 1,7-bisphosphate <=> Sedoheptulose 7-phosphate. Sedoheptulose 1,7-bisphosphate + H2O <=> Sedoheptulose 7-phosphate + Orthophosphate (R01845, EC 3.1.3.11, 3.1.3.37). Catalysed by fructose-1,6-bisphosphatase II / sedoheptulose-1,7-bisphosphatase: ZZ6_0783.
(11) Sedoheptulose 7-phosphate + D-Glyceraldehyde 3-phosphate <=> D-Ribose 5-phosphate + D-Xylulose 5-phosphate (R01641, EC 2.2.1.1). Catalysed by transketolase: ZZ6_1035.
(12) D-Ribose 5-phosphate <=> D-Ribulose 5-phosphate (R01056, EC 5.3.1.6). Catalysed by ribose 5-phosphate isomerase B: ZZ6_0133.
(13) From the product of step 11: D-Xylulose 5-phosphate <=> D-Ribulose 5-phosphate. D-Ribulose 5-phosphate <=> D-Xylulose 5-phosphate (R01529, EC 5.1.3.1). Catalysed by ribulose-phosphate 3-epimerase: ZZ6_1171.
(14) D-Ribulose 5-phosphate <=> D-Ribulose 1,5-bisphosphate. Reaction R01523. No gene is listed for this step.

## Citrate cycle (TCA cycle, Krebs cycle) (module M00009, partly present)
(1) Acetyl-CoA + Oxaloacetate <=> Citrate. Reaction R00351 (ZZ6_1212), as in step 1 of module M00010.
(2) Citrate <=> Isocitrate. Reaction R01325 (ZZ6_0722), as in step 2 of module M00010. Then: Reaction R01900 (ZZ6_0722), as in step 2 of module M00010. Alternatively: Reaction R01324 (ZZ6_0722), as in step 2 of module M00010.
(3) Isocitrate <=> 2-Oxoglutarate. Reaction R01899 (ZZ6_0721), as in step 3 of module M00010. Then: Reaction R00268 (ZZ6_0721), as in step 3 of module M00010. Alternatively: Reaction R00267 (ZZ6_0721), as in step 3 of module M00010.
(4) 2-Oxoglutarate + Enzyme N6-(lipoyl)lysine => [Dihydrolipoyllysine-residue succinyltransferase] S-succinyldihydrolipoyllysine. Reaction R00621 then R03316 or R01700. No gene is listed for this step.
(5) [Dihydrolipoyllysine-residue succinyltransferase] S-succinyldihydrolipoyllysine => Succinyl-CoA + Enzyme N6-(dihydrolipoyl)lysine. Reaction R02570. No gene is listed for this step.
(6) Enzyme N6-(dihydrolipoyl)lysine <=> Enzyme N6-(lipoyl)lysine. Enzyme N6-(dihydrolipoyl)lysine + NAD+ <=> Enzyme N6-(lipoyl)lysine + NADH + H+ (R07618, EC 1.8.1.4). Catalysed by dihydrolipoyl dehydrogenase: ZZ6_0755.
(7) Succinyl-CoA <=> Succinate. ATP + Succinate + CoA <=> ADP + Orthophosphate + Succinyl-CoA (R00405, EC 6.2.1.5). Catalysed by succinyl-CoA synthetase alpha subunit: ZZ6_0700; succinyl-CoA synthetase beta subunit: ZZ6_1613.
(8) Succinate <=> Fumarate. Reaction R02164. No gene is listed for this step.
(9) Fumarate <=> (S)-Malate. (S)-Malate <=> Fumarate + H2O (R01082, EC 4.2.1.2). Catalysed by fumarate hydratase, class I: ZZ6_0043.
(10) (S)-Malate <=> Oxaloacetate. Reaction R00342 or R00361. No gene is listed for this step.

## Pentose phosphate pathway (Pentose phosphate cycle) (module M00004, partly present)
(1) beta-D-Glucose 6-phosphate <=> D-Glucono-1,5-lactone 6-phosphate. Reaction R02736 (ZZ6_0881), as in step 1 of module M00008. Alternatively: beta-D-Glucose 6-phosphate + NAD+ <=> D-Glucono-1,5-lactone 6-phosphate + NADH + H+ (R10907, EC 1.1.1.363). Catalysed by glucose-6-phosphate 1-dehydrogenase: ZZ6_0881.
(2) D-Glucono-1,5-lactone 6-phosphate <=> 6-Phospho-D-gluconate. Reaction R02035 (ZZ6_1616), as in step 2 of module M00008.
(3) 6-Phospho-D-gluconate <=> D-Ribulose 5-phosphate. Reaction R01528 or R10221. No gene is listed for this step.
(4) D-Ribulose 5-phosphate <=> D-Xylulose 5-phosphate. Reaction R01529 (ZZ6_1171), as in step 13 of module M00165.
(5) From the product of step 3: D-Ribulose 5-phosphate <=> D-Ribose 5-phosphate. Reaction R01056 (ZZ6_0133), as in step 12 of module M00165.
(6) D-Ribose 5-phosphate + D-Xylulose 5-phosphate <=> Sedoheptulose 7-phosphate + D-Glyceraldehyde 3-phosphate. Reaction R01641 (ZZ6_1035), as in step 11 of module M00165.
(7) Sedoheptulose 7-phosphate + D-Glyceraldehyde 3-phosphate <=> D-Erythrose 4-phosphate + D-Fructose 6-phosphate. Reaction R08575. No gene is listed for this step.
(8) D-Erythrose 4-phosphate + D-Xylulose 5-phosphate <=> D-Fructose 6-phosphate + D-Glyceraldehyde 3-phosphate. Reaction R01067 (ZZ6_1035), as in step 7 of module M00165.
(9) D-Fructose 6-phosphate <=> alpha-D-Glucose 6-phosphate. alpha-D-Glucose 6-phosphate <=> D-Fructose 6-phosphate (R13199, EC 5.3.1.9). Catalysed by glucose-6-phosphate isomerase: ZZ6_0123.
(10) alpha-D-Glucose 6-phosphate <=> beta-D-Glucose 6-phosphate (R02739, EC 5.3.1.9). Catalysed by glucose-6-phosphate isomerase: ZZ6_0123.

## Methionine biosynthesis, aspartate => homoserine => methionine (module M00017, partly present)
(1) L-Aspartate <=> 4-Phospho-L-aspartate. Reaction R00480 (ZZ6_1462), as in step 1 of module M00016.
(2) 4-Phospho-L-aspartate <=> L-Aspartate 4-semialdehyde. Reaction R02291 (ZZ6_1673), as in step 2 of module M00016.
(3) L-Aspartate 4-semialdehyde <=> L-Homoserine. Reaction R01773 (ZZ6_0782), as in step 3 of module M00018. Alternatively: Reaction R01775 (ZZ6_0782), as in step 3 of module M00018.
(4) L-Homoserine <=> O-Succinyl-L-homoserine. Succinyl-CoA + L-Homoserine <=> CoA + O-Succinyl-L-homoserine (R01777, EC 2.3.1.46). Catalysed by homoserine O-acetyltransferase/O-succinyltransferase: ZZ6_0989.
(5) O-Succinyl-L-homoserine <=> L-Cystathionine. Reaction R03260. No gene is listed for this step.
(6) From the product of step 3: L-Homoserine <=> O-Phospho-L-homoserine. Reaction R01771 (ZZ6_1512), as in step 4 of module M00018.
(7) O-Phospho-L-homoserine <=> L-Cystathionine. Reaction R13363. No gene is listed for this step.
(8) L-Cystathionine <=> L-Homocysteine. L-Cystathionine + H2O <=> L-Homocysteine + Ammonia + Pyruvate (R01286, EC 4.4.1.13). Catalysed by cysteine-S-conjugate beta-lyase: ZZ6_0913.
(9) L-Homocysteine <=> L-Methionine. 5-Methyltetrahydrofolate + L-Homocysteine <=> Tetrahydrofolate + L-Methionine (R00946, EC 2.1.1.13). Catalysed by 5-methyltetrahydrofolate--homocysteine methyltransferase: ZZ6_1377, ZZ6_1378. Alternatively: 5-Methyltetrahydropteroyltri-L-glutamate + L-Homocysteine <=> Tetrahydropteroyltri-L-glutamate + L-Methionine (R04405, EC 2.1.1.14). Catalysed by 5-methyltetrahydropteroyltriglutamate--homocysteine methyltransferase: ZZ6_0310.

## Heme biosynthesis, plants and bacteria, glutamate => heme (module M00121, partly present)
(1) L-Glutamate <=> L-Glutamyl-tRNA(Glu). tRNA(Glu) + L-Glutamate + ATP <=> L-Glutamyl-tRNA(Glu) + Diphosphate + AMP (R05578, EC 6.1.1.17). Catalysed by glutamyl-tRNA synthetase: ZZ6_0400, ZZ6_1211.
(2) L-Glutamyl-tRNA(Glu) <=> (S)-4-Amino-5-oxopentanoate. Reaction R04109. No gene is listed for this step.
(3) (S)-4-Amino-5-oxopentanoate <=> 5-Aminolevulinate. Reaction R02272. No gene is listed for this step.
(4) 5-Aminolevulinate <=> Porphobilinogen. 2 5-Aminolevulinate <=> Porphobilinogen + 2 H2O (R00036, EC 4.2.1.24). Catalysed by porphobilinogen synthase: ZZ6_1268.
(5) Porphobilinogen <=> Hydroxymethylbilane. 4 Porphobilinogen + H2O <=> Hydroxymethylbilane + 4 Ammonia (R00084, EC 2.5.1.61). Catalysed by hydroxymethylbilane synthase: ZZ6_1247.
